Amino acids and related molecules in Ruminococcus champanellensis 18P13 JCM 17042 type strain 18P13
Subsystem of EMBL GEMs Ruminococcus champanellensis 18P13 JCM 17042 type strain 18P13, a genome-scale metabolic model of Ruminococcus champanellensis 18P13 JCM 17042 type strain 18P13. It holds 5 reactions and 3 genes.
The model file names no subsystems; reactions are grouped by the subsystem or pathway that their identifiers have in BiGG, VMH, KEGG or MetaCyc, so a group may be only a fragment of its pathway.

reaction | equation | compartment | EC | gene rule | PMID
ACODA_1: Acetylornithine deacetylase | N2-Acetyl-L-ornithine + H2O → Acetate + L Ornithine | cytosol | 3.5.1.14, 3.5.1.16 | - | -
OCBT_1: Ornithine carbamoyltransferase | Carbamoyl phosphate + L Ornithine ⇌ L-Citrulline + H+ + Phosphate | cytosol | 2.1.3.3 | argF [WP_015559247_1] | -
ORNTAC_1: Ornithine transacetylase | N2-Acetyl-L-ornithine + L-Glutamate ⇌ N-Acetyl-L-glutamate + L Ornithine | cytosol | 2.3.1.35 | - | -
HSTPTr: Histidinol phosphate transaminase | L-Glutamate + 3-(Imidazol-4-yl)-2-oxopropyl phosphate → 2-Oxoglutarate + H+ + L-Histidinol phosphate | cytosol | 2.6.1.9 | RUM_RS09560 [WP_015558911_1] | -
PRAMPC_1: Phosphoribosyl AMP cyclohydrolase | H+ + H2O + 1-(5-Phosphoribosyl)-AMP → 1-(5-Phosphoribosyl)-5-[(5-phosphoribosylamino)methylideneamino]imidazole-4-carboxamide | cytosol | 3.5.4.19 | hisE [WP_015558917_1] | -

Genes: RUM_RS09560, argF, hisE